One subsystem of SRR22360830_bin.22 (ParkinsonLab/Chicken_microbiome), a genome-scale metabolic model of an organism or community that the file does not name: 5 reactions and 2 genes.
The model file names no subsystems; reactions are grouped by the subsystem or pathway that their identifiers have in BiGG, VMH, KEGG or MetaCyc, so a group may be only a fragment of its pathway.

1. Ethanol:NADP+ oxidoreductase, EC 1.1.1.2
   NADP + Ethanol <-> H+ + NADPH + Acetaldehyde  (cytosol)
   Genes: k141_3613_2384_1248

2. Glycerol:NADP+ oxidoreductase, EC 1.1.1.2
   NADP + Glycerol <-> H+ + NADPH + D-Glyceraldehyde  (cytosol)
   Genes: k141_3613_2384_1248

3. indole-3-ethanol:NADP+ oxidoreductase, EC 1.1.1.2
   NADP + Tryptophol <-> H+ + NADPH + Indoleacetaldehyde  (cytosol)
   Genes: k141_3613_2384_1248

4. 6-Hydroxyhexanoate:NADP+ oxidoreductase, EC 1.1.1.2
   NADP + 6-Hydroxyhexanoate <-> H+ + NADPH + 6-Oxohexanoate  (cytosol)
   Genes: k141_3613_2384_1248

5. pyruvate ferredoxin oxidoreductase, EC 1.2.7.1
   H+ + CO2 + Acetyl-CoA + 2 Reducedferredoxin <-> Pyruvate + CoA + 2 Oxidizedferredoxin  (cytosol)
   Genes: k141_118703_21359_18108

Subsystem: pyruvate fermentation to butanol I